One subsystem of cmtKEGGModel (sysbiomics/Cordyceps_militaris-GEM), a genome-scale metabolic model of an organism or community that the file does not name: 8 reactions and 23 genes.

reaction | equation | compartment | EC | gene rule | PMID
myo-Inositol:oxygen oxidoreductase | Oxygen + myo-Inositol → H2O + D-Glucuronate | system | 1.13.99.1 | CCM_00628 | -
L-Gulono-1,4-lactone lactonohydrolase | H2O + L-Gulono-1,4-lactone ⇌ L-Gulonate | system | 3.1.1.17, 3.1.1.25 | (CCM_06360) or (CCM_07166) | -
D-Glucuronolactone:NAD+ oxidoreductase | 2 H2O + NAD+ + D-Glucuronolactone ⇌ NADH + H+ + D-Glucarate | system | 1.2.1.3 | (CCM_03300) or (CCM_05126) or (CCM_05384) or (CCM_05450) or (CCM_07151) or (CCM_07713) or (CCM_08195) or (CCM_08475) | -
L-ascorbate:oxygen oxidoreductase | Oxygen + 2 Ascorbate ⇌ 2 H2O + 2 Dehydroascorbate | system | 1.10.3.3 | (CCM_01913) or (CCM_01924) or (CCM_02267) or (CCM_03490) or (CCM_04968) or (CCM_05131) or (CCM_08291) or (CCM_08306) or (CCM_08321) | -
NADH:monodehydroascorbate oxidoreductase | NAD+ + 2 Ascorbate ⇌ NADH + H+ + 2 Monodehydroascorbate | system | 1.6.5.4 | CCM_05712 | -
rxn00449 | Ascorbate ⇌ L-xylo-Hexulonolactone | system | 1.1.3.8 | CCM_03419 | -
L-gulono-1,4-lactone:oxygen 2-oxidoreductase | Oxygen + L-Gulono-1,4-lactone ⇌ Hydrogen peroxide + L-xylo-Hexulonolactone | system | 1.1.3.8 | CCM_03419 | -
L-galactose:NAD+ 1-oxidoreductase | NAD+ + L-Galactose ⇌ NADH + H+ + L-Galactono-1,4-lactone | system | 1.1.1.122, 1.1.1.316 | CCM_04947 | -

Subsystem: Ascorbate and aldarate metabolism